Pathway: Metabolic pathways - Agrobacterium arsenijevicii (part 3 of 3)
KEGG pathway aars01100
Organism: Agrobacterium arsenijevicii (Prokaryotes > Bacteria > Alphaproteobacteria > Agrobacterium)
Genes are placed on KEGG's reference pathway by orthology. The organism may not use every step.
Only part of this genome's gene assignments is listed here.

Further reactions
Malonyl-[acyl-carrier protein] + Hexadecanoyl-[acp] <=> 3-Oxostearoyl-[acp]. Hexadecanoyl-[acp] + Malonyl-[acyl-carrier protein] <=> 3-Oxostearoyl-[acp] + Acyl-carrier protein + CO2 (R07762, EC 2.3.1.41). Catalysed by 3-oxoacyl-[acyl-carrier-protein] synthase I: fabB.
(2E)-Octadecenoyl-[acp] <=> Octadecanoyl-[acyl-carrier protein]. (2E)-Octadecenoyl-[acp] + NADH + H+ <=> Octadecanoyl-[acyl-carrier protein] + NAD+ (R07765, EC 1.3.1.9). Catalysed by enoyl-[acyl-carrier protein] reductase I: fabI.
Pantetheine 4'-phosphate <=> Dephospho-CoA. Dephospho-CoA + H2O <=> Pantetheine 4'-phosphate + AMP (R03036, EC 3.6.1.9). Catalysed by nucleoside triphosphate diphosphatase: mazG (AB1J11_005195).
2-Chloro-3-oxoadipate <=> 2,5-Dichloro-4-oxohex-2-enedioate. 2,5-Dichloro-4-oxohex-2-enedioate + 2 NADH + 2 H+ <=> 2-Chloro-3-oxoadipate + Hydrochloric acid + 2 NAD+ (R06848, EC 1.3.1.32). Catalysed by maleylacetate reductase: graC (AB1J11_010940).
L-Glutamate <=> L-Glutamine. L-Glutamine + H2O <=> L-Glutamate + Ammonia (R00256, EC 3.5.1.2, 6.3.5.5). Catalysed by carbamoyl-phosphate synthase large subunit: carB; carbamoyl-phosphate synthase small subunit: carA; phosphoribosylformylglycinamidine synthase subunit PurQ / glutaminase: purQ.
L-Glutamate <=> D-Glutamate (R00260, EC 5.1.1.3). Catalysed by glutamate racemase: murI (AB1J11_007795).
2-Oxoglutarate <=> L-Glutamate. 2 L-Glutamate + NADP+ <=> L-Glutamine + 2-Oxoglutarate + NADPH + H+ (R00114, EC 1.4.1.13). Catalysed by glutamate synthase (NADPH) large chain: AB1J11_013280.
L-Glutamate <=> (S)-1-Pyrroline-5-carboxylate. (S)-1-Pyrroline-5-carboxylate + NAD+ + 2 H2O <=> L-Glutamate + NADH + H+ (R00707, EC 1.2.1.88). Catalysed by RHH-type transcriptional regulator, proline utilization regulon repressor / proline dehydrogenase / delta 1-pyrroline-5-carboxylate dehydrogenase: putA.
L-erythro-4-Hydroxyglutamate <=> L-1-Pyrroline-3-hydroxy-5-carboxylate. L-1-Pyrroline-3-hydroxy-5-carboxylate + NAD+ + 2 H2O <=> L-erythro-4-Hydroxyglutamate + NADH + H+ (R04444, EC 1.2.1.88). Catalysed by RHH-type transcriptional regulator, proline utilization regulon repressor / proline dehydrogenase / delta 1-pyrroline-5-carboxylate dehydrogenase: putA.
L-erythro-4-Hydroxyglutamate <=> L-1-Pyrroline-3-hydroxy-5-carboxylate. L-1-Pyrroline-3-hydroxy-5-carboxylate + NADP+ + 2 H2O <=> L-erythro-4-Hydroxyglutamate + NADPH + H+ (R04445, EC 1.2.1.88). Catalysed by RHH-type transcriptional regulator, proline utilization regulon repressor / proline dehydrogenase / delta 1-pyrroline-5-carboxylate dehydrogenase: putA.
L-erythro-4-Hydroxyglutamate <=> L-4-Hydroxyglutamate semialdehyde. L-erythro-4-Hydroxyglutamate + NADH + H+ <=> L-4-Hydroxyglutamate semialdehyde + NAD+ + H2O (R05051, EC 1.2.1.88). Catalysed by RHH-type transcriptional regulator, proline utilization regulon repressor / proline dehydrogenase / delta 1-pyrroline-5-carboxylate dehydrogenase: putA.
Glyoxylate <=> Glycolate. Glycolate + Acceptor <=> Glyoxylate + Reduced acceptor (R00476, EC 1.1.99.14). Catalysed by glycolate dehydrogenase FAD-binding subunit: glcE.
Acetate <=> Acetyl adenylate. ATP + Acetate <=> Diphosphate + Acetyl adenylate (R00316, EC 6.2.1.1). Catalysed by acetyl-CoA synthetase: acs.
Acetyl adenylate <=> Acetyl-CoA. Acetyl adenylate + CoA <=> AMP + Acetyl-CoA (R00236, EC 6.2.1.1). Catalysed by acetyl-CoA synthetase: acs.
Acetaldehyde <=> Acetate. Acetaldehyde + NADP+ + H2O <=> Acetate + NADPH + H+ (R00711, EC 1.2.1.-). Catalysed by aldehyde dehydrogenase: adh (AB1J11_009400).
Methylphosphonate <=> alpha-D-Ribose 1-methylphosphonate 5-triphosphate. ATP + Methylphosphonate <=> alpha-D-Ribose 1-methylphosphonate 5-triphosphate + Adenine (R10185, EC 2.7.8.37). Catalysed by alpha-D-ribose 1-methylphosphonate 5-triphosphate synthase subunit PhnL: phnL (AB1J11_013435); alpha-D-ribose 1-methylphosphonate 5-triphosphate synthase subunit PhnH: phnH (AB1J11_013455); alpha-D-ribose 1-methylphosphonate 5-triphosphate synthase subunit PhnG: phnG (AB1J11_013460).
Pyruvate <=> Acetyl-CoA. Pyruvate + CoA + NAD+ <=> Acetyl-CoA + CO2 + NADH + H+ (R00209, EC 1.2.1.104). Catalysed by dihydrolipoyl dehydrogenase: lpdA.
Phosphoenolpyruvate <=> Pyruvate. Nucleoside triphosphate + Pyruvate <=> NDP + Phosphoenolpyruvate (R02320, EC 2.7.1.40). Catalysed by pyruvate kinase: pyk.
2-Oxoglutarate <=> Succinyl-CoA. 2-Oxoglutarate + CoA + NAD+ <=> Succinyl-CoA + CO2 + NADH + H+ (R08549, EC 1.2.1.105). Catalysed by dihydrolipoyl dehydrogenase: lpdA; 2-oxoglutarate dehydrogenase E2 component (dihydrolipoamide succinyltransferase): odhB.
D-Glutamate <=> D-Glutamine. D-Glutamine + H2O <=> D-Glutamate + Ammonia (R01579, EC 3.5.1.2). Catalysed by phosphoribosylformylglycinamidine synthase subunit PurQ / glutaminase: purQ.
(S)-3-Hydroxyisobutyrate <=> (S)-Methylmalonate semialdehyde. (S)-3-Hydroxyisobutyrate + NAD+ <=> (S)-Methylmalonate semialdehyde + NADH + H+ (R05066, EC 1.1.1.31). Catalysed by 3-hydroxyisobutyrate dehydrogenase: mmsB (AB1J11_022685).
Benzene-1,2,4-triol <=> 2-Maleylacetate. Benzene-1,2,4-triol + Oxygen <=> 2-Maleylacetate (R03891, EC 1.13.11.37). Catalysed by hydroxyquinol 1,2-dioxygenase: graB (AB1J11_010935).
Benzene-1,2,4-triol <=> 3-Hydroxy-cis,cis-muconate. Benzene-1,2,4-triol + Oxygen <=> 3-Hydroxy-cis,cis-muconate (R04061, EC 1.13.11.37). Catalysed by hydroxyquinol 1,2-dioxygenase: graB.
L-Phenylalanine <=> 2-Phenylacetamide. L-Phenylalanine + Oxygen <=> 2-Phenylacetamide + CO2 (R00698, EC 1.11.1.21). Catalysed by catalase-peroxidase: katG (AB1J11_020270).
4-Coumaryl alcohol <=> p-Hydroxyphenyl lignin (R04007, EC 1.11.1.21). Catalysed by catalase-peroxidase: katG.
Coniferyl alcohol <=> Guaiacyl lignin (R02596, EC 1.11.1.21). Catalysed by catalase-peroxidase: katG.
Sinapyl alcohol <=> Syringyl lignin (R03919, EC 1.11.1.21). Catalysed by catalase-peroxidase: katG.
Itaconate <=> Itaconyl-CoA. ATP + Itaconate + CoA <=> ADP + Orthophosphate + Itaconyl-CoA (R02404, EC 6.2.1.5). Catalysed by succinyl-CoA synthetase alpha subunit: sucD; succinyl-CoA synthetase beta subunit: sucC.
2-Deoxy-5-keto-D-gluconic acid 6-phosphate <=> 2-Deoxy-5-keto-D-gluconic acid. 2-Deoxy-5-keto-D-gluconic acid + ATP <=> 2-Deoxy-5-keto-D-gluconic acid 6-phosphate + ADP (R05661, EC 2.7.1.92). Catalysed by 5-dehydro-2-deoxygluconokinase: iolC (AB1J11_020755).
GTP <=> GMP. GTP + H2O <=> GMP + Diphosphate (R00426, EC 3.6.1.9). Catalysed by nucleoside triphosphate diphosphatase: mazG.
GDP <=> GTP. GTP + Pyruvate <=> GDP + Phosphoenolpyruvate (R00430, EC 2.7.1.40). Catalysed by pyruvate kinase: pyk.
GTP <=> 3',5'-Cyclic GMP. GTP <=> 3',5'-Cyclic GMP + Diphosphate (R00434, EC 4.6.1.1). Catalysed by adenylate cyclase: AB1J11_003915, AB1J11_023250.
Guanine <=> GMP. GMP + Diphosphate <=> Guanine + 5-Phospho-alpha-D-ribose 1-diphosphate (R01229, EC 2.4.2.22, 2.4.2.8). Catalysed by hypoxanthine phosphoribosyltransferase: hpt (AB1J11_015545); xanthine phosphoribosyltransferase: gpt (AB1J11_007120).
Xanthine <=> Xanthosine 5'-phosphate. Xanthosine 5'-phosphate + Diphosphate <=> Xanthine + 5-Phospho-alpha-D-ribose 1-diphosphate (R02142, EC 2.4.2.22, 2.4.2.8). Catalysed by hypoxanthine phosphoribosyltransferase: hpt; xanthine phosphoribosyltransferase: gpt.
Xanthosine 5'-phosphate <=> Xanthosine. Xanthosine 5'-phosphate + H2O <=> Xanthosine + Orthophosphate (R02719, EC 3.1.3.5). Catalysed by 5'/3'-nucleotidase: surE.
Deoxyguanosine <=> dGMP. dGMP + H2O <=> Deoxyguanosine + Orthophosphate (R01968, EC 3.1.3.5). Catalysed by 5'/3'-nucleotidase: surE.
Tetrahydrofolate <=> 10-Formyltetrahydrofolate. 10-Formyltetrahydrofolate + H2O <=> Formate + Tetrahydrofolate (R00944, EC 3.5.1.10). Catalysed by formyltetrahydrofolate deformylase: purU (AB1J11_010615), purU (AB1J11_021375), purU (AB1J11_021870).
Tetrahydrofolate <=> 10-Formyltetrahydrofolate. L-Methionyl-tRNA + 10-Formyltetrahydrofolate <=> Tetrahydrofolate + N-Formylmethionyl-tRNA (R03940, EC 2.1.2.9). Catalysed by methionyl-tRNA formyltransferase: fmt (AB1J11_000215).
AMP <=> Adenine. AMP + H2O <=> Adenine + D-Ribose 5-phosphate (R00182, EC 3.2.2.4). Catalysed by AMP nucleosidase: amn (AB1J11_003225).
ATP <=> AMP. ATP + H2O <=> AMP + Diphosphate (R00087, EC 3.6.1.9). Catalysed by nucleoside triphosphate diphosphatase: mazG.
ATP <=> 3',5'-Cyclic AMP. ATP <=> 3',5'-Cyclic AMP + Diphosphate (R00089, EC 4.6.1.1). Catalysed by adenylate cyclase: AB1J11_003915, AB1J11_023250.
3',5'-Cyclic AMP <=> AMP. 3',5'-Cyclic AMP + H2O <=> AMP (R00191, EC 3.1.4.53). Catalysed by 3',5'-cyclic-AMP phosphodiesterase: AB1J11_000350, AB1J11_009510.
dATP <=> dADP. dATP + Pyruvate <=> dADP + Phosphoenolpyruvate (R01138, EC 2.7.1.40). Catalysed by pyruvate kinase: pyk.
dAMP <=> Deoxyadenosine. dAMP + H2O <=> Deoxyadenosine + Orthophosphate (R02088, EC 3.1.3.5). Catalysed by 5'/3'-nucleotidase: surE.
Cob(I)yrinate a,c diamide <=> Adenosyl cobyrinate a,c diamide. Cob(I)yrinate a,c diamide + ATP <=> Adenosyl cobyrinate a,c diamide + Triphosphate (R05220, EC 2.5.1.17). Catalysed by cob(I)alamin adenosyltransferase: cobO.
IMP <=> Hypoxanthine. IMP + Diphosphate <=> Hypoxanthine + 5-Phospho-alpha-D-ribose 1-diphosphate (R01132, EC 2.4.2.8). Catalysed by hypoxanthine phosphoribosyltransferase: hpt.
CTP <=> CMP. CTP + H2O <=> CMP + Diphosphate (R00515, EC 3.6.1.9). Catalysed by nucleoside triphosphate diphosphatase: mazG.
CMP <=> Cytidine. CMP + H2O <=> Cytidine + Orthophosphate (R00511, EC 3.1.3.5). Catalysed by 5'/3'-nucleotidase: surE.
CDP <=> CMP. ATP + CMP <=> ADP + CDP (R00512, EC 2.7.4.25). Catalysed by CMP/dCMP kinase: cmk (AB1J11_022805).
dUDP <=> dUMP. ATP + dUMP <=> ADP + dUDP (R02098, EC 2.7.4.9). Catalysed by dTMP kinase: tmk.
N-Acetyl-D-glucosamine <=> N-Acetyl-alpha-D-glucosamine 1-phosphate. N-Acetyl-D-glucosamine + ATP <=> N-Acetyl-alpha-D-glucosamine 1-phosphate + ADP (R08968, EC 2.7.1.162, 2.7.1.-). Catalysed by N-acetylmuramate 1-kinase: tsaE.
Chitobiose <=> N-Acetyl-D-glucosamine. Chitobiose + H2O <=> 2 N-Acetyl-D-glucosamine (R00022, EC 3.2.1.52). Catalysed by beta-N-acetylhexosaminidase: nagZ (AB1J11_007025).
Uroporphyrinogen I <=> Coproporphyrinogen I. Uroporphyrinogen I <=> Coproporphyrinogen I + 4 CO2 (R04972, EC 4.1.1.37). Catalysed by uroporphyrinogen decarboxylase: hemE.
UMP <=> UTP. UTP + H2O <=> UMP + Diphosphate (R00662, EC 3.6.1.9). Catalysed by nucleoside triphosphate diphosphatase: mazG.
UMP <=> Uridine. UMP + H2O <=> Uridine + Orthophosphate (R00963, EC 3.1.3.5). Catalysed by 5'/3'-nucleotidase: surE.
UMP <=> Uracil. UMP + Diphosphate <=> Uracil + 5-Phospho-alpha-D-ribose 1-diphosphate (R00966, EC 2.4.2.9). Catalysed by uracil phosphoribosyltransferase: upp (AB1J11_013235).
myo-Inositol <=> 2,4,6/3,5-Pentahydroxycyclohexanone. myo-Inositol + NAD+ <=> 2,4,6/3,5-Pentahydroxycyclohexanone + NADH + H+ (R01183, EC 1.1.1.18). Catalysed by myo-inositol 2-dehydrogenase / D-chiro-inositol 1-dehydrogenase: iolG (AB1J11_023255).
Menaquinone <=> Menaquinol. Menaquinone + H+ + NADH <=> Menaquinol + NAD+ (R02964, EC 1.6.5.2). Catalysed by NAD(P)H dehydrogenase (quinone): wrbA (AB1J11_007105).
4-Hydroxybenzoate <=> 3,4-Dihydroxybenzoate. 4-Hydroxybenzoate + Oxygen + NADPH + H+ <=> 3,4-Dihydroxybenzoate + NADP+ + H2O (R01298, EC 1.14.13.2). Catalysed by p-hydroxybenzoate 3-monooxygenase: pobA (AB1J11_020630).
Links Ubiquinol and Ubiquinone. 2 Ubiquinol + Oxygen + 8 H+ <=> 2 Ubiquinone + 2 H2O + 8 H+ (R11335, EC 7.1.1.3). Catalysed by cytochrome o ubiquinol oxidase subunit I: cyoB (AB1J11_013265).
Carboxynorspermidine <=> Norspermidine. Carboxynorspermidine <=> Norspermidine + CO2 (R09082, EC 4.1.1.96). Catalysed by carboxynorspermidine decarboxylase: nspC (AB1J11_022515).
meso-2,6-Diaminoheptanedioate <=> UDP-N-acetylmuramoyl-L-alanyl-gamma-D-glutamyl-meso-2,6-diaminopimelate. ATP + UDP-N-acetylmuramoyl-L-alanyl-D-glutamate + meso-2,6-Diaminoheptanedioate <=> ADP + Orthophosphate + UDP-N-acetylmuramoyl-L-alanyl-gamma-D-glutamyl-meso-2,6-diaminopimelate (R02788, EC 6.3.2.13). Catalysed by UDP-N-acetylmuramoyl-L-alanyl-D-glutamate--2,6-diaminopimelate ligase: AB1J11_008815.
UDP-N-acetylmuramoyl-L-alanyl-D-glutamyl-6-carboxy-L-lysyl-D-alanyl-D-alanine <=> Undecaprenyl-diphospho-N-acetylmuramoyl-L-alanyl-D-glutamyl-meso-2,6-diaminopimeloyl-D-alanyl-D-alanine. UDP-N-acetylmuramoyl-L-alanyl-D-glutamyl-6-carboxy-L-lysyl-D-alanyl-D-alanine + di-trans,poly-cis-Undecaprenyl phosphate <=> UMP + Undecaprenyl-diphospho-N-acetylmuramoyl-L-alanyl-D-glutamyl-meso-2,6-diaminopimeloyl-D-alanyl-D-alanine (R05630, EC 2.7.8.13). Catalysed by phospho-N-acetylmuramoyl-pentapeptide-transferase: mraY (AB1J11_008805).
UDP-glucose <=> D-Glucose 1-phosphate. UDP-glucose + H2O <=> UMP + D-Glucose 1-phosphate (R00287, EC 3.6.1.9). Catalysed by nucleoside triphosphate diphosphatase: mazG.
UDP-glucose <=> Cellulose. UDP-glucose + Cellulose <=> UDP + Cellulose (R02889, EC 2.4.1.12). Catalysed by cellulose synthase (UDP-forming): bcsA (AB1J11_017005).
5-Dehydro-4-deoxy-D-glucarate <=> 2,5-Dioxopentanoate. 5-Dehydro-4-deoxy-D-glucarate <=> 2,5-Dioxopentanoate + H2O + CO2 (R02279, EC 4.2.1.41). Catalysed by 5-dehydro-4-deoxyglucarate dehydratase: kdgD (AB1J11_017830).
3-Oxoadipyl-CoA <=> 3-Oxoadipate. Succinyl-CoA + 3-Oxoadipate <=> Succinate + 3-Oxoadipyl-CoA (R02990, EC 2.8.3.6). Catalysed by 3-oxoadipate CoA-transferase, beta subunit: AB1J11_020610.
3-Oxoadipate <=> 2-Maleylacetate. 3-Oxoadipate + NAD+ <=> 2-Maleylacetate + NADH + H+ (R02988, EC 1.3.1.32). Catalysed by maleylacetate reductase: graC.
3-Oxoadipate <=> 2-Maleylacetate. 3-Oxoadipate + NADP+ <=> 2-Maleylacetate + NADPH + H+ (R02989, EC 1.3.1.32). Catalysed by maleylacetate reductase: graC.
3-Hydroxyanthranilate <=> Cinnavalininate. 2 3-Hydroxyanthranilate + 4 Oxygen <=> Cinnavalininate + 2 Superoxide + 2 Hydrogen peroxide + 2 H+ (R02670, EC 1.11.1.21). Catalysed by catalase-peroxidase: katG.
Nicotinate D-ribonucleotide <=> Nicotinate. Nicotinate D-ribonucleotide + Diphosphate + ADP + Orthophosphate <=> Nicotinate + 5-Phospho-alpha-D-ribose 1-diphosphate + ATP + H2O + H+ (R01724, EC 6.3.4.21). Catalysed by nicotinate phosphoribosyltransferase: pncB (AB1J11_013620).
Nicotinate <=> Nicotinamide. Nicotinamide + H2O <=> Nicotinate + Ammonia (R01268, EC 3.5.1.19). Catalysed by nicotinamidase/pyrazinamidase: pncA (AB1J11_008645).
Nicotinate D-ribonucleotide <=> Deamino-NAD+. Deamino-NAD+ + H2O <=> AMP + Nicotinate D-ribonucleotide (R03004, EC 3.6.1.22, 3.6.1.9). Catalysed by NAD+ diphosphatase: nudC (AB1J11_013060); nucleoside triphosphate diphosphatase: mazG.
Nicotinate D-ribonucleotide <=> Nicotinate D-ribonucleoside. Nicotinate D-ribonucleotide + H2O <=> Nicotinate D-ribonucleoside + Orthophosphate (R03346, EC 3.1.3.5). Catalysed by 5'/3'-nucleotidase: surE.
dGDP <=> dGTP. dGTP + Pyruvate <=> dGDP + Phosphoenolpyruvate (R01858, EC 2.7.1.40). Catalysed by pyruvate kinase: pyk.
dCDP <=> dCMP. ATP + dCMP <=> ADP + dCDP (R01665, EC 2.7.4.25). Catalysed by CMP/dCMP kinase: cmk.
2-Dehydro-3-deoxy-D-gluconate <=> (4S)-4,6-Dihydroxy-2,5-dioxohexanoate. 2-Dehydro-3-deoxy-D-gluconate + NAD+ <=> (4S)-4,6-Dihydroxy-2,5-dioxohexanoate + NADH + H+ (R01542, EC 1.1.1.127). Catalysed by 2-dehydro-3-deoxy-D-gluconate 5-dehydrogenase: kduD (AB1J11_017825).
Thymine <=> Thymidine. Thymidine + Orthophosphate <=> Thymine + 2-Deoxy-D-ribose 1-phosphate (R01570, EC 2.4.2.4). Catalysed by thymidine phosphorylase: deoA (AB1J11_013225).
dTTP <=> dTMP. dTTP + H2O <=> dTMP + Diphosphate (R11323, EC 3.6.1.9). Catalysed by nucleoside triphosphate diphosphatase: mazG.
Thymidine <=> dTMP. dTMP + H2O <=> Thymidine + Orthophosphate (R01569, EC 3.1.3.5). Catalysed by 5'/3'-nucleotidase: surE.
7,8-Diaminononanoate <=> 8-Amino-7-(carboxyamino)nonanoate. 7,8-Diaminononanoate + CO2 <=> 8-Amino-7-(carboxyamino)nonanoate (R12933, EC 6.3.3.3). Catalysed by dethiobiotin synthetase: bioD.
(S)-Allantoin <=> (R)(-)-Allantoin (R03925, EC 5.1.99.3). Catalysed by allantoin racemase: AB1J11_018205.
Urea <=> HCO3-. Urea + 2 H2O <=> HCO3- + 2 Ammonia (R13420, EC 3.5.1.5). Catalysed by urease subunit alpha: ureC (AB1J11_010310).
Reduced FMN <=> Dimethylbenzimidazole. Reduced FMN + Oxygen <=> Dimethylbenzimidazole + D-Erythrose 4-phosphate + H2O (R09083, EC 1.13.11.79). Catalysed by 5,6-dimethylbenzimidazole synthase: bluB (AB1J11_006760).
Formaldehyde <=> Formate. Formaldehyde + NAD+ + H2O <=> Formate + NADH + H+ (R00604, EC 1.2.1.46). Catalysed by glutathione-independent formaldehyde dehydrogenase: fdhA (AB1J11_006355).
Methylamine <=> N-Methyl-L-glutamate. Methylamine + L-Glutamate <=> Ammonia + N-Methyl-L-glutamate (R01586, EC 2.1.1.21). Catalysed by methylamine---glutamate N-methyltransferase subunit B: AB1J11_014510.
Ureidoacrylate <=> Aminoacrylate. Ureidoacrylate + H2O <=> Aminoacrylate + Carbamate (R09980, EC 3.5.1.110). Catalysed by ureidoacrylate peracid hydrolase: rutB.
Propanoate <=> Propanoyl-CoA. ATP + Propanoate + CoA <=> AMP + Diphosphate + Propanoyl-CoA (R00925, EC 6.2.1.1). Catalysed by acetyl-CoA synthetase: acs.
Carboxyspermidine <=> Spermidine. Carboxyspermidine <=> Spermidine + CO2 (R09081, EC 4.1.1.96). Catalysed by carboxynorspermidine decarboxylase: nspC.
L-Glutamate 5-semialdehyde <=> L-Glutamate. L-Glutamate 5-semialdehyde + NAD+ + H2O <=> L-Glutamate + NADH + H+ (R00245, EC 1.2.1.88). Catalysed by RHH-type transcriptional regulator, proline utilization regulon repressor / proline dehydrogenase / delta 1-pyrroline-5-carboxylate dehydrogenase: putA.
3'-Phosphoadenylyl sulfate <=> Adenylyl sulfate. 3'-Phosphoadenylyl sulfate + H2O <=> Adenylyl sulfate + Orthophosphate (R00508, EC 3.1.3.7). Catalysed by 3'(2'), 5'-bisphosphate nucleotidase: cysQ (AB1J11_010440).
sn-Glycerol 3-phosphate <=> Glycerol. ATP + Glycerol <=> ADP + sn-Glycerol 3-phosphate (R00847, EC 2.7.1.30). Catalysed by glycerol kinase: glpK (AB1J11_024480).
N-Acetyl-D-glucosamine 6-phosphate <=> D-Glucosamine 6-phosphate. N-Acetyl-D-glucosamine 6-phosphate + H2O <=> D-Glucosamine 6-phosphate + Acetate (R02059, EC 3.5.1.25). Catalysed by N-acetylglucosamine-6-phosphate deacetylase: nagA (AB1J11_011455).
CDP-diacylglycerol <=> Phosphatidylglycerophosphate. CDP-diacylglycerol + sn-Glycerol 3-phosphate <=> CMP + Phosphatidylglycerophosphate (R01801, EC 2.7.8.5). Catalysed by CDP-diacylglycerol---glycerol-3-phosphate 3-phosphatidyltransferase: pgsA (AB1J11_003810).
Cys-Gly <=> Glycine + L-Cysteine. Cys-Gly + H2O <=> L-Cysteine + Glycine (R00899, EC 3.4.11.2). Catalysed by aminopeptidase N: pepN (AB1J11_003130).
R-S-Cysteinylglycine <=> S-Substituted L-cysteine. R-S-Cysteinylglycine + H2O <=> S-Substituted L-cysteine + Glycine (R04951, EC 3.4.11.2). Catalysed by aminopeptidase N: pepN.
Glutathione disulfide <=> Glutathione. 2 Glutathione + NADP+ <=> Glutathione disulfide + NADPH + H+ (R00115, EC 1.8.1.7). Catalysed by glutathione reductase (NADPH): gor (AB1J11_006550).
4-Hydroxy-2-oxoglutarate <=> Glyoxylate. 4-Hydroxy-2-oxoglutarate <=> Pyruvate + Glyoxylate (R00470, EC 4.1.3.42). Catalysed by 2-dehydro-3-deoxyphosphogluconate aldolase / (4S)-4-hydroxy-2-oxoglutarate aldolase: AB1J11_020855.
L-Asparagine <=> L-Aspartate. L-Asparagine + H2O <=> L-Aspartate + Ammonia (R00485, EC 3.5.1.1). Catalysed by L-asparaginase / beta-aspartyl-peptidase: AB1J11_016640.
ITP <=> IMP. ITP + H2O <=> IMP + Diphosphate (R00720, EC 3.6.1.66, 3.6.1.8). Catalysed by nucleoside triphosphate diphosphatase: mazG.
ITP <=> IDP. ATP + IDP <=> ADP + ITP (R00722, EC 2.7.4.6). Catalysed by nucleoside-diphosphate kinase: ndk.
Acyl-[acyl-carrier protein] <=> trans-2,3-Dehydroacyl-[acyl-carrier protein]. Acyl-[acyl-carrier protein] + NADP+ <=> trans-2,3-Dehydroacyl-[acyl-carrier protein] + NADPH + H+ (R01404, EC 1.3.1.10). Catalysed by enoyl-[acyl-carrier protein] reductase I: fabI.
Cob(I)alamin <=> Cobamide coenzyme. ATP + Cob(I)alamin <=> Triphosphate + Cobamide coenzyme (R01492, EC 2.5.1.17). Catalysed by cob(I)alamin adenosyltransferase: cobO.
Deoxycytidine <=> dCMP. dCMP + H2O <=> Deoxycytidine + Orthophosphate (R01664, EC 3.1.3.5). Catalysed by 5'/3'-nucleotidase: surE.
Nicotinamide-beta-riboside <=> Nicotinamide D-ribonucleotide. Nicotinamide D-ribonucleotide + H2O <=> Nicotinamide-beta-riboside + Orthophosphate (R02323, EC 3.1.3.5). Catalysed by 5'/3'-nucleotidase: surE.
Nicotinamide D-ribonucleotide <=> NAD+. NAD+ + H2O <=> AMP + Nicotinamide D-ribonucleotide (R00103, EC 3.6.1.22, 3.6.1.9). Catalysed by NAD+ diphosphatase: nudC; nucleoside triphosphate diphosphatase: mazG.
L-Rhamnose <=> L-Rhamnulose (R02437, EC 5.3.1.14). Catalysed by L-rhamnose isomerase / sugar isomerase: rhaI (AB1J11_016100).
Deoxyuridine <=> dUMP. dUMP + H2O <=> Deoxyuridine + Orthophosphate (R02102, EC 3.1.3.5). Catalysed by 5'/3'-nucleotidase: surE.
Deoxyuridine <=> Uracil. Deoxyuridine + Orthophosphate <=> Uracil + 2-Deoxy-D-ribose 1-phosphate (R02484, EC 2.4.2.4). Catalysed by thymidine phosphorylase: deoA.
2-Deoxy-D-ribose 5-phosphate <=> Deoxyribose. 2-Deoxy-D-ribose 5-phosphate + ADP <=> Deoxyribose + ATP (R02750, EC 2.7.1.229). Catalysed by deoxyribokinase: rbsK (AB1J11_019640).
(3R)-3-Hydroxyacyl-[acyl-carrier protein] <=> trans-2,3-Dehydroacyl-[acyl-carrier protein]. (3R)-3-Hydroxyacyl-[acyl-carrier protein] <=> trans-2,3-Dehydroacyl-[acyl-carrier protein] + H2O (R10208, EC 4.2.1.59). Catalysed by 3-hydroxyacyl-[acyl-carrier protein] dehydratase / trans-2-decenoyl-[acyl-carrier protein] isomerase: fabA.
UDPMurNAc(oyl-L-Ala-D-gamma-Glu-L-Lys-D-Ala-D-Ala) <=> MurAc(oyl-L-Ala-D-gamma-Glu-L-Lys-D-Ala-D-Ala)-diphospho-undecaprenol. UDPMurNAc(oyl-L-Ala-D-gamma-Glu-L-Lys-D-Ala-D-Ala) + di-trans,poly-cis-Undecaprenyl phosphate <=> UMP + MurAc(oyl-L-Ala-D-gamma-Glu-L-Lys-D-Ala-D-Ala)-diphospho-undecaprenol (R05629, EC 2.7.8.13). Catalysed by phospho-N-acetylmuramoyl-pentapeptide-transferase: mraY.
Pantetheine <=> Pantetheine 4'-phosphate. ATP + Pantetheine <=> ADP + Pantetheine 4'-phosphate (R02971, EC 2.7.1.33). Catalysed by type I pantothenate kinase: coaA.
3-Carboxy-cis,cis-muconate <=> 3,4-Dihydroxybenzoate. 3,4-Dihydroxybenzoate + Oxygen <=> 3-Carboxy-cis,cis-muconate (R01631, EC 1.13.11.3). Catalysed by protocatechuate 3,4-dioxygenase, alpha subunit: pcaG (AB1J11_020655); protocatechuate 3,4-dioxygenase, beta subunit: pcaH (AB1J11_020650).
2-Carboxy-2,5-dihydro-5-oxofuran-2-acetate <=> 2-Oxo-2,3-dihydrofuran-5-acetate. 2-Carboxy-2,5-dihydro-5-oxofuran-2-acetate <=> 2-Oxo-2,3-dihydrofuran-5-acetate + CO2 (R03470, EC 4.1.1.44). Catalysed by 4-carboxymuconolactone decarboxylase: pcaC (AB1J11_020645).
3'-AMP <=> Adenosine. 3'-AMP + H2O <=> Adenosine + Orthophosphate (R01562, EC 3.1.3.6). Catalysed by 5'/3'-nucleotidase: surE.
3'-UMP <=> Uridine. 3'-UMP + H2O <=> Uridine + Orthophosphate (R01877, EC 3.1.3.6). Catalysed by 5'/3'-nucleotidase: surE.
Carbamate <=> Carbamoyl phosphate. ATP + Carbamate <=> ADP + Carbamoyl phosphate (R01395, EC 6.3.5.5). Catalysed by carbamoyl-phosphate synthase large subunit: carB; carbamoyl-phosphate synthase small subunit: carA.
Phylloquinone <=> Phylloquinol. Phylloquinone + NADH + H+ <=> Phylloquinol + NAD+ (R03816, EC 1.6.5.2). Catalysed by NAD(P)H dehydrogenase (quinone): wrbA.
Glutaminyl-tRNA <=> L-Glutamyl-tRNA(Gln). Glutaminyl-tRNA + L-Glutamate + Orthophosphate + ADP <=> L-Glutamyl-tRNA(Gln) + L-Glutamine + ATP + H2O (R03905, EC 6.3.5.7). Catalysed by aspartyl-tRNA(Asn)/glutamyl-tRNA(Gln) amidotransferase subunit B: gatB (AB1J11_004715); aspartyl-tRNA(Asn)/glutamyl-tRNA(Gln) amidotransferase subunit C: gatC (AB1J11_004690).
3'-CMP <=> Cytidine. 3'-CMP + H2O <=> Cytidine + Orthophosphate (R02370, EC 3.1.3.6). Catalysed by 5'/3'-nucleotidase: surE.
Guanosine 3'-phosphate <=> Guanosine. Guanosine 3'-phosphate + H2O <=> Guanosine + Orthophosphate (R02148, EC 3.1.3.6). Catalysed by 5'/3'-nucleotidase: surE.
2-Chloromaleylacetate <=> 2-Maleylacetate. 2-Chloromaleylacetate + NADH <=> 2-Maleylacetate + NAD+ + Cl- (R05355, EC 1.3.1.32). Catalysed by maleylacetate reductase: graC.
FADH2 <=> FAD. FADH2 + NAD+ <=> FAD + NADH + H+ (R09748, EC 1.5.1.37). Catalysed by resorcinol 4-hydroxylase (FADH2) reductase component: graD (AB1J11_010955).
1D-chiro-Inositol <=> 1-Keto-D-chiro-inositol. 1D-chiro-Inositol + NAD+ <=> 1-Keto-D-chiro-inositol + NADH + H+ (R09951, EC 1.1.1.369). Catalysed by myo-inositol 2-dehydrogenase / D-chiro-inositol 1-dehydrogenase: iolG.
gamma-L-Glutamyl-L-2-aminobutyrate <=> Ophthalmate. ATP + gamma-L-Glutamyl-L-2-aminobutyrate + Glycine <=> ADP + Orthophosphate + Ophthalmate (R10994, EC 6.3.2.3). Catalysed by glutathione synthase: gshB.
Acyl-[acyl-carrier protein] + Malonyl-[acyl-carrier protein] <=> 3-Oxoacyl-[acyl-carrier protein] + CO2 + Acyl-carrier protein (R02768, EC 2.3.1.41). Catalysed by 3-oxoacyl-[acyl-carrier-protein] synthase I: fabB.

Other genes on the map
ccoO (AB1J11_006240): cytochrome c oxidase cbb3-type subunit II [K00405]
ccoP (AB1J11_006230): cytochrome c oxidase cbb3-type subunit III [K00406]
cydX (AB1J11_022865): cytochrome bd-I ubiquinol oxidase subunit X [K00424; EC 7.1.1.7]
atpA (AB1J11_011535): F-type H+/Na+-transporting ATPase subunit alpha [K02111; EC 7.1.2.2, 7.2.2.1]
atpD (AB1J11_011525): F-type H+/Na+-transporting ATPase subunit beta [K02112; EC 7.1.2.2, 7.2.2.1]
coxB (AB1J11_002020): cytochrome c oxidase subunit II [K02275; EC 7.1.1.9]
pbpC (AB1J11_015090): penicillin-binding protein 1C [K05367; EC 2.4.99.28]

Modules complete in this genome
Histidine biosynthesis, PRPP => histidine (M00026)
De novo purine biosynthesis, PRPP + glutamine => IMP (M00048)
Adenine ribonucleotide biosynthesis, IMP => ADP,ATP (M00049)
Cytochrome c oxidase, cbb3-type (M00156)
Polyamine biosynthesis, arginine => ornithine => putrescine (M00134)
NADH:quinone oxidoreductase, prokaryotes (M00144)
Citrate cycle, second carbon oxidation, 2-oxoglutarate => oxaloacetate (M00011)
Glyoxylate cycle (M00012)
Pentose phosphate pathway, non-oxidative phase, fructose-6P => ribose-5P (M00007)
Lysine biosynthesis, succinyl-DAP pathway, aspartate => lysine (M00016)
Cytochrome c oxidase, prokaryotes (M00155)
Assimilatory nitrate reduction, nitrate => ammonia (M00531)
Isoleucine biosynthesis, threonine => 2-oxobutanoate => isoleucine (M00570)
F-type ATPase, prokaryotes and chloroplasts (M00157)
Phosphatidylcholine (PC) biosynthesis, PE => PC (M00091)
Glycogen biosynthesis, glucose-1P => glycogen/starch (M00854)
Proline degradation, proline => glutamate (M00970)
UDP-GlcNAc biosynthesis, prokaryotes, Fru-6P => UDP-GlcNAc (M00909)
UDP-MurNAc biosynthesis, Fru-6P => UDP-MurNAc (M00995)
PreQ1 biosynthesis, GTP => 7-Aminomethyl-7-deazaguanine (M00988)
UDP-Xyl/L-Ara biosynthesis, UDP-Glc => UDP-Xyl => UDP-L-Ala (M00997)
UDP-GlcA/GalA biosynthesis, UDP-Glc => UDP-GlcA => UDP-GalA (M00999)
